One subsystem of AGORA2 Streptococcus agalactiae MRI Z1 218, a genome-scale metabolic model of Streptococcus agalactiae MRI Z1 218, version 2.01: 3 reactions and 1 gene.

1. 3-Hydroxy-OPC4-CoA :NAD+ Oxidoreductase
   3-Hydroxy-OPC4-CoA + NAD+ <-> 3-Oxo-OPC4-CoA + H+ + NADH  (cytosol)
   Genes: SAG0166_RS0100975

2. 3-Hydroxy-OPC6-CoA:NAD+ Oxidoreductase
   3-Hydroxy-OPC6-CoA + NAD+ <-> 3-Oxo-OPC6-CoA + H+ + NADH  (cytosol)
   Genes: SAG0166_RS0100975

3. 3-Hydroxy-OPC8-CoA:NAD+ Oxidoreductase
   3-Hydroxy-OPC8-CoA + NAD+ <-> 3-Oxo-OPC8-CoA + H+ + NADH  (cytosol)
   Genes: SAG0166_RS0100975

Subsystem: Fatty acid biosynthesis